One subsystem of AGORA2 Escherichia coli KTE216, a genome-scale metabolic model of Escherichia coli KTE216, version 2.01: 29 reactions and 31 genes.

1. 3-hydroxycinnamate hydroxylase, EC 1.14.13.-
   3-hydroxycinnamic acid + H+ + NADH + O2 -> 2,3-dihydroxicinnamic acid + H2O + NAD+  (cytosol)
   Genes: A177_RS15820

2. 2,3-dihydroxycinnamate 1,2-dioxygenase, EC 1.13.11.16
   2,3-dihydroxicinnamic acid + O2 -> H+ + 2-hydroxy-6-ketononatrienedioate  (cytosol)
   Genes: A177_RS15815

3. 2-hydroxy-6-ketononotrienedioate hydrolase, EC 3.7.1.14
   H2O + 2-hydroxy-6-ketononatrienedioate -> Fumarate + H+ + 2-Oxopent-4-enoate  (cytosol)
   Genes: A177_RS15810

4. 2-oxopent-4-enoate hydratase, EC 4.2.1.80
   H2O + 2-Oxopent-4-enoate -> 4-Hydroxy-2-oxopentanoate  (cytosol)
   Genes: A177_RS15805 or WP_000160712.1

5. 4-hydroxy-2-oxopentanoate aldolase, EC 4.1.3.39
   4-Hydroxy-2-oxopentanoate -> Acetaldehyde + Pyruvate  (cytosol)
   Genes: (A177_RS15795 or WP_001013509.1) or (A177_RS15795 or WP_001013509.1)

6. 3-(3-hydroxy-phenyl)propionate hydroxylase, EC 1.14.13.-
   3-(3-hydroxy-phenyl)propionate + H+ + NADH + O2 -> 3-(2,3-Dihydroxyphenyl)propanoate + H2O + NAD+  (cytosol)
   Genes: A177_RS15820

7. 2,3-dihydroxypheylpropionate 1,2-dioxygenase, EC 1.13.11.16
   3-(2,3-Dihydroxyphenyl)propanoate + O2 -> H+ + 2-Hydroxy-6-oxonona-2,4-diene-1,9-dioate  (cytosol)
   Genes: A177_RS15815

8. 2-hydroxy-6-ketonona-2,4-dienedioic acid hydrolase, EC 3.7.1.-
   H2O + 2-Hydroxy-6-oxonona-2,4-diene-1,9-dioate -> H+ + 2-Oxopent-4-enoate + Succinate  (cytosol)
   Genes: A177_RS15810

9. 3-deoxy-D-arabino-heptulosonate 7-phosphate synthetase, EC 4.1.2.15
   D-Erythrose 4-phosphate + H2O + Phosphoenolpyruvate -> 2-Dehydro-3-deoxy-D-arabino-heptonate 7-phosphate + phosphate  (cytosol)
   Genes: (A177_RS08750 or A177_RS03695 or A177_RS13985) and unknown genes

10. 3-dehydroquinate synthase, EC 4.2.3.4
   2-Dehydro-3-deoxy-D-arabino-heptonate 7-phosphate -> 3-Dehydroquinate + phosphate  (cytosol)
   Genes: A177_RS23885 or WP_000439853.1

11. 3-dehydroquinate dehydratase, irreversible, EC 4.2.1.10
   3-Dehydroquinate -> 3-Dehydroshikimate + H2O  (cytosol)
   Genes: A177_RS08805

12. shikimate dehydrogenase, EC 1.1.1.25
   3-Dehydroshikimate + H+ + NADPH <-> NADP+ + Shikimate  (cytosol)
   Genes: A177_RS24400 or A177_RS08810 or WP_000451255.1 or WP_000383469.1

13. shikimate:NAD+ 3-oxidoreductase
   NAD+ + Shikimate <-> 3-Dehydroshikimate + H+ + NADH  (cytosol)
   Genes: WP_000383469.1

14. shikimate kinase, EC 2.7.1.71
   ATP + Shikimate -> ADP + H+ + Shikimate 5-phosphate  (cytosol)
   Genes: 1181762.3.4235_1.peg

15. 3-phosphoshikimate 1-carboxyvinyltransferase, EC 2.5.1.19
   Phosphoenolpyruvate + Shikimate 5-phosphate <-> 5-O-(1-Carboxyvinyl)-3-phosphoshikimate + phosphate  (cytosol)
   Genes: 1181762.3.1332_6.peg

16. chorismate synthase, EC 4.2.3.5
   5-O-(1-Carboxyvinyl)-3-phosphoshikimate -> chorismate + phosphate  (cytosol)
   Genes: 1181762.3.3091_9.peg

17. chorismate mutase, EC 5.4.99.5
   chorismate -> Prephenate  (cytosol)
   Genes: 1181762.3.3320_10_13.peg or 1181762.3.3321_10_23.peg or 1181762.3.851_10.peg

18. L-arogenate aminotransferase
   L-Arogenate + 2-Oxoglutarate <-> L-glutamate + Prephenate  (cytosol)
   Genes: A177_RS00935 or WP_032143431.1

19. Phenylalanine Transaminase, EC 2.6.1.1, 2.6.1.42, 2.6.1.5, 2.6.1.57, 2.6.1.58, 2.6.1.9
   2-Oxoglutarate + L-phenylalanine <-> L-glutamate + keto-phenylpyruvate  (cytosol)
   Genes: 1181762.3.1352_21.peg or 1181762.3.2731_20.peg or 1181762.3.4965_16.peg

20. Phenylpyruvate:Oxygen Oxidoreductase (Hydroxylating, Decarboxylating), EC 1.13.11.27
   O2 + keto-phenylpyruvate -> 2-Hydroxyphenylacetate + CO2  (cytosol)
   Genes: A177_RS18520 or A177_RS18520

21. L-arogenate:2-oxoglutarate aminotransferase, EC 2.6.1.57
   L-Arogenate + Oxaloacetate <-> L-aspartate + Prephenate  (cytosol)
   Genes: 1181762.3.1352_21.peg or 1181762.3.2731_20.peg or 1181762.3.4965_16.peg

22. prephenate dehydratase, EC 4.2.1.51
   H+ + Prephenate -> CO2 + H2O + keto-phenylpyruvate  (cytosol)
   Genes: 1181762.3.3320_10_13.peg

23. L-quinate:NADP+ 3-oxidoreductase
   NADP+ + Quinate <-> 3-Dehydroquinate + H+ + NADPH  (cytosol)
   Genes: WP_000383469.1

24. Quinate:NAD+ 5-oxidoreductase
   NAD+ + Quinate <-> 3-Dehydroquinate + H+ + NADH  (cytosol)
   Genes: WP_000383469.1

25. Melilotate 3-monooxygenase, EC 1.14.13.4
   H+ + Melilotate + NADH + O2 -> 3-(2,3-Dihydroxyphenyl)propanoate + H2O + NAD+  (cytosol)
   Genes: A177_RS15820

26. Phenylacetate Coenzyme A Ligase, EC 6.2.1.30
   ATP + CoA + phenylacetate -> AMP + phenylacetyl-CoA(4-) + Diphosphate  (cytosol)

27. predicted multicomponent oxygenase/reductase subunit for phenylacetic acid degradation, EC 1.14.13.149
   H2O + O2 + phenylacetyl-CoA(4-) -> cis-dihydrodiol derivative of phenylacetyl-CoA  (cytosol)

28. Beta-ketoadipyl-CoA thiolase, EC 2.3.1.16
   CoA + cis-dihydrodiol derivative of phenylacetyl-CoA + H2O -> Acetyl-CoA + 3-hydroxyadipyl-CoA  (cytosol)

29. L-Phenylalanine Carboxy-Lyase, EC 4.1.1.28, 4.1.1.53
   H+ + L-phenylalanine -> CO2 + 2-phenylethanamine  (cytosol)
   Genes: A177_RS20875 or WP_001005578.1

Subsystem: Phenylalanine metabolism